SRR9220156.asm1 (Gibbons-Lab/2021_microbiome_course_data), a genome-scale metabolic model of an organism or community that the file does not name: subsystems with one or two reactions
The model file names no subsystems; reactions are grouped by the subsystem or pathway that their identifiers have in BiGG, VMH, KEGG or MetaCyc, so a group may be only a fragment of its pathway.

Alternate Carbon
- H+ + L-Lactaldehyde + Nicotinamide adenine dinucleotide phosphate - reduced <-> 1,3-Propanediol + Nicotinamide adenine dinucleotide phosphate in the cytosol. 1,3-propanediol dehydrogenase, encoded by k141_128_23.

Pantothenate and CoA biosynthesis
- 2-Dehydropantoate <-> 3-Methyl-2-oxobutanoate + Formaldehyde in the cytosol. 2-dehydropantoate formaldehyde-lyase (3-methyl-2-oxobutanoate-forming) (EC 2.1.2.11, 4.1.2.12), encoded by k141_278_2.
- Beta-Alanine + ATP + (R)-Pantoate -> AMP + H+ + (R)-Pantothenate + Diphosphate in the cytosol. Pantoate---beta-alanine ligase (EC 6.3.2.1), encoded by k141_278_3.

Ubiquinone and other terpenoid-quinone biosynthesis
- 2-Oxoglutarate + H+ + Isochorismate <-> 2-Succinyl-6-hydroxy-2,4-cyclohexadiene-1-carboxylate + CO2 + Pyruvate in the cytosol. 2 succinyl 6 hydroxy 2 4 cyclohexadiene 1 carboxylate synthase (EC 2.2.1.9, 2.5.1.64, 4.1.1.71, 4.1.3.-, 4.2.99.20), encoded by k141_110_80.
- All-trans-Heptaprenyl diphosphate + Isopentenyl diphosphate -> All-trans-Octaprenyl diphosphate + Diphosphate in the cytosol. R05611, encoded by k141_63_36.

Alanine, aspartate and glutamate metabolism
- 2-Oxoglutarate + Beta-Alanine <-> L-Glutamate + Malonate semialdehyde in the cytosol. 3-Aminopropanoate 2-oxoglutarate aminotransferase, encoded by k141_246_53 or k141_251_5.

Aromatic Compounds Degradation, B Ketoadipate pathway
- 3-Oxoadipate + Succinyl-CoA -> 3-Oxoadipyl-CoA + Succinate in the cytosol. 3-oxoadipate CoA-transferase (EC 2.8.3.6), encoded by k141_110_31 and k141_110_32.

Benzoate degradation
- Coenzyme A + 3-Oxoadipyl-CoA -> Acetyl-CoA + Succinyl-CoA in the cytosol. 3-oxoadipyl-CoA thiolase (EC 2.3.1.16, 2.3.1.174), encoded by k141_123_90 or k141_283_29.

Urea cycle and metabolism of amino groups
- 4-Aminobutanal + H2O + Nicotinamide adenine dinucleotide phosphate <-> 4-Aminobutanoate + 2 H+ + Nicotinamide adenine dinucleotide phosphate - reduced in the cytosol. 4-Aminobutyraldehyde:NAD+ oxidoreductase (EC 1.2.1.3), encoded by k141_216_13.

Cofactor and Prosthetic Group Biosynthesis, Thiamine Metabolism
- 4-Hydroxy-benzyl alcohol + Nicotinamide adenine dinucleotide <-> 4-Hydroxybenzaldehyde + H+ + Nicotinamide adenine dinucleotide - reduced in the cytosol. 4 hydroxy benzyl alcohol dehydrogenase, no gene assigned.

PHB byosynthesis
- Acetoacetyl-CoA + H+ + Nicotinamide adenine dinucleotide phosphate - reduced <-> (R)-3-Hydroxybutyryl-CoA + Nicotinamide adenine dinucleotide phosphate in the cytosol. Acetoacetyl CoA reductase (EC 1.1.1.36), encoded by k141_208_4.

Aminosugars metabolism
- N-Acetyl-D-glucosamine 6-phosphate <-> N-Acetyl-D-glucosamine 1-phosphate in the cytosol. Phosphoacetylglucosamine mutase (EC 5.4.2.3), encoded by k141_63_47.

Amino acid metabolism: Valine, Leucine and Isoleucine biosynthesis
- 2-(alpha-Hydroxyethyl)thiamine diphosphate + Pyruvate -> (S)-2-Acetolactate + Thiamine diphosphate in the cytosol. Acetolactate synthase (step 2), encoded by k141_278_23 or k141_285_33 or k141_285_34.

Alternate Carbon, Butanediol Metabolism
- R Acetoin + Coenzyme A + Nicotinamide adenine dinucleotide -> Acetaldehyde + Acetyl-CoA + H+ + Nicotinamide adenine dinucleotide - reduced in the cytosol. Acetoin dehydrogenase, encoded by k141_241_40 or k141_278_21.

Vitamins & Cofactor Biosynthesis
- Adenosyl cobinamide + H2O <-> Adenosyl-cobyric acid + 1-Aminopropan-2-ol in the cytosol. MNXR85327 (EC 3.5.1.90), no gene assigned.

Thiamine metabolism
- 5-amino-1-(5-phospho-D-ribosyl)imidazole + 2 H+ -> 4-Amino-5-hydroxymethyl-2-methylpyrimidine + Glycolaldehyde + Phosphate in the cytosol. 4 amino 5 hydroxymethyl 2 methylpyrimidine synthetase, encoded by k141_153_15.
- L-Cysteine + 1-deoxy-D-xylulose + Oxidized ferredoxin + L-Tyrosine -> 4-Hydroxy-benzyl alcohol + 4-Methyl-5-(2-hydroxyethyl)-thiazole + CO2 + Reduced ferredoxin + H2O + 2 H+ + Ammonium + Pyruvate in the cytosol. Thiazole synthesis from xylulose, encoded by k141_153_11.

Coenzymes and prosthetic groups
- 5-amino-1-(5-phospho-D-ribosyl)imidazole + H2O -> 4-Amino-5-hydroxymethyl-2-methylpyrimidine + Glycolaldehyde + 0.5 O2 + Phosphate in the cytosol. 4 amino 5 hydroxymethyl 2 methylpyrimidine synthetase, encoded by k141_153_15.
- Dethiobiotin + 2 Sulfur -> Biotin + Hydrogen sulfide in the cytosol. Biotin synthase (EC 2.8.1.6), encoded by k141_206_105.

IMP Biosynthesis
- 5-amino-1-(5-phospho-D-ribosyl)imidazole + CO2 <-> 5-amino-1-(5-phospho-D-ribosyl)imidazole-4-carboxylate + H+ in the cytosol. Phosphoribosylaminoimidazole carboxylase (EC 4.1.1.21), encoded by k141_82_10 or (k141_82_10 and k141_82_11).

Stickland Reaction
- (S)-3-Methyl-2-oxopentanoate + L-Glutamate <-> 2-Oxoglutarate + L-Isoleucine in the cytosol. Branched-chain-amino-acid transaminase, encoded by k141_123_6.
- 2-Oxoglutarate + D-Alanine <-> D-Glutamate + Pyruvate in the cytosol. D-alanine transaminase (EC 2.6.1.21), encoded by k141_123_6 or k141_72_80.

Ubiquinone Biosynthesis
- 2-Demethylmenaquinone 8 + S-Adenosyl-L-methionine + H+ -> S-Adenosyl-L-homocysteine + Menaquinol 8 in the cytosol. S-adenosylmethione:2-demthylmenaquinone methyltransferase (menaquinone 8), encoded by k141_123_80.

beta-Alanine metabolism
- L-Carnosine + H2O -> Beta-Alanine + L-Histidine in the cytosol. Nalpha-(beta-alanyl)-L-histidine hydrolase IR, encoded by k141_272_24.
- Beta-Alanine + Pyruvate <-> L-Alanine + Malonate semialdehyde in the cytosol. B alanine pyruvate aminotransferase (EC 2.6.1.18), encoded by k141_206_106.

Cofactor and Prosthetic Group Biosynthesis, Pantothenate and CoA Biosynthesis
- ATP + H+ + Pantetheine 4'-phosphate -> Dephospho-CoA + Diphosphate in the cytosol. ATP:pantetheine-4'-phosphate adenylyltransferase (EC 2.7.7.3), encoded by k141_287_32.

Urea cycle/amino group metabolism
- L-Arginine + H2O -> Ornithine + Urea in the cytosol. Arginase (EC 3.5.3.1), encoded by k141_20_12.

ARG transport
- L-Arginine [extracellular space] + Ornithine [cytosol] <-> L-Arginine [cytosol] + Ornithine [extracellular space]. Arginine/ornithine antiporter, encoded by k141_136_7.

Alternate Carbon and Nitrogen source, Ectoine Metabolism
- L-2,4-Diaminobutanoate + 2-Oxoglutarate + H+ <-> L-Aspartate 4-semialdehyde + L-Glutamate in the cytosol. DABA aminotransferase, encoded by k141_246_53.
- L-Aspartate 4-semialdehyde + H2O + Nicotinamide adenine dinucleotide phosphate -> L-Aspartate + 2 H+ + Nicotinamide adenine dinucleotide phosphate - reduced in the cytosol. L aspartate semialdehyde dehydrogenase  NADP, encoded by k141_251_4.

ROS Detoxification
- 2 Hydrogen peroxide -> 2 H2O + O2 in the cytosol. Catalase (EC 1.11.1.21, 1.11.1.6), encoded by k141_72_40 or k141_9_48.
- 2 H+ + 2 Superoxide anion -> Hydrogen peroxide + O2 in the cytosol. Superoxide dismutase (EC 1.15.1.1), encoded by k141_213_39 or k141_9_9.

Glycerolipid Synthesis
- CDP-Diacylglycerol Hp specific + H2O -> CMP + 2 H+ + Phosphatidic acid Hp specific in the cytosol. CDAPPA HP (EC 3.6.1.26), encoded by k141_9_20.
- CTP + H+ + Phosphatidic acid Hp specific <-> CDP-Diacylglycerol Hp specific + Diphosphate in the cytosol. DASYN HP (EC 2.7.7.41), encoded by k141_120_3.

Other Amino Acid Metabolism
- Choline + Nicotinamide adenine dinucleotide -> Betaine aldehyde + H+ + Nicotinamide adenine dinucleotide - reduced in the cytosol. Choline dehydrogenase (EC 1.1.1.1), encoded by k141_216_11 or k141_78_47.
- H+ + Ammonium hydroxide <-> H2O + Ammonium in the cytosol. NH4OH dissociation, no gene assigned.

Other function
- Choline + Flavin adenine dinucleotide oxidized -> Betaine aldehyde + Flavin adenine dinucleotide reduced in the cytosol. Choline dehydrogenase  FAD dependent (EC 1.1.99.1), encoded by k141_211_168.

Carbon metabolism
- Carbon monoxide + 2 Oxidized ferredoxin + H2O <-> CO2 + 2 Reduced ferredoxin + 2 H+ in the cytosol. MNXR26399, encoded by k141_226_5 and k141_226_7.

Sulfite metabolism
- Hydrogen cyanide + Thiosulfate -> H+ + Sulfite + Thiocyanate in the cytosol. Cyanide sulfurtransferase (EC 2.8.1.1), encoded by k141_140_68 or k141_211_82 or k141_251_11 or k141_72_66.
- Mercaptopyruvate + Sulfite -> Pyruvate + Thiosulfate in the cytosol. 3-Mercaptopyruvate:Cyanide Sulfurtransferase, encoded by k141_72_66.

UTP/CTP de novo Synthesis
- (S)-Dihydroorotate + Menaquinone 6 -> Menaquinol 6 + Orotate in the cytosol. DHORD3 (EC 1.3.3.1), encoded by k141_207_181.

Alternate Carbon, Ascorbate and Aldarate Metabolism
- 2,5-diketo-D-gluconate + H+ + Nicotinamide adenine dinucleotide phosphate - reduced -> 2-Dehydro-D-gluconate + Nicotinamide adenine dinucleotide phosphate in the cytosol. 2 5 diketo D gluconate reductase, encoded by k141_240_3.

Pyrimidine catabolism
- 5,6-dihydrouracil + Nicotinamide adenine dinucleotide phosphate <-> H+ + Nicotinamide adenine dinucleotide phosphate - reduced + Uracil in the cytosol. Dihydrouracil dehydrogenase (NADP) (EC 1.3.1.2), encoded by k141_201_14 or (k141_201_14 and k141_63_10).

Methionine Salvage
- 2,3-diketo-5-methylthio-1-phosphopentane + H2O -> 1,2-Dihydroxy-5-(methylthio)pent-1-en-3-one + Phosphate in the cytosol. Enolase-phosphatase E1 (EC 3.1.3.77), no gene assigned.

Methane metabolism
- Formate + Nicotinamide adenine dinucleotide -> CO2 + Nicotinamide adenine dinucleotide - reduced in the cytosol. Formate dehydrogenase (EC 1.2.1.2), encoded by k141_136_24 or k141_140_30 or k141_47_39 or k141_48_125 or k141_71_1 or k141_72_9 or (k141_242_7 and k141_71_1) or (k141_242_10 and k141_242_11 and k141_242_12 and k141_242_9).

Photosynthesis
- 2 Reduced ferredoxin + H+ + Nicotinamide adenine dinucleotide phosphate <-> 2 Oxidized ferredoxin + Nicotinamide adenine dinucleotide phosphate - reduced in the cytosol. Ferredoxin---NADP+ reductase (EC 1.18.1.2), encoded by k141_241_38 or (k141_207_179 and k141_241_38).

Cholesterol metabolism
- Farnesyl diphosphate + Isopentenyl diphosphate -> Geranylgeranyl diphosphate + Diphosphate in the cytosol. Farnesyltranstransferase (EC 2.5.1.29), encoded by k141_108_26 or k141_30_39 or k141_63_36.

Putative Transporters
- D-Glucarate [extracellular space] + H+ [extracellular space] -> D-Glucarate [cytosol] + H+ [cytosol]. D-glucarate transport via proton symport, reversible, encoded by k141_283_87.
- 4-Aminobutanoate [cytosol] + L-Glutamate [extracellular space] <-> 4-Aminobutanoate [extracellular space] + L-Glutamate [cytosol]. 4-aminobutyrate/glutamate antiport, encoded by k141_29_2.

Glucan Metabolism
- Beta-1,3/1,4-glucan (Barley, n=4, Glc beta1->3,4 Glc) + 3 H2O -> 4 D-Glucose in the cytosol. Glucan hydrolysis by beta-1,4- and beta-1,3 glucosidase, encoded by k141_54_17.
- Beta-1,3/1,4-glucan (Barley, n=6, Glc beta1->3,4 Glc) + 5 H2O -> 6 D-Glucose in the cytosol. Glucan hydrolysis by beta-1,4- and beta-1,3 glucosidase, encoded by k141_54_17.

Calvin cycle/Pentose phosphate pathway
- (R)-S-Lactoylglutathione <-> Reduced glutathione + Methylglyoxal in the cytosol. Glyoxalase I; Ni-dependent (EC 4.4.1.5), encoded by k141_213_44.

Hydrogen production
- H+ + Nicotinamide adenine dinucleotide phosphate - reduced <-> Hydrogen + Nicotinamide adenine dinucleotide phosphate in the cytosol. Bidirectional [NiFe] Hydrogenase (EC 1.12.1.3, 1.12.1.5), encoded by k141_110_96 and k141_207_154.

Phenylacetyl-CoA pathway
- (3S)-3-Hydroxyadipyl-CoA -> Hydrogen + 3-Oxoadipyl-CoA in the cytosol. 3-hydroxyadipyl-CoA dehydrogenase, encoded by k141_94_5.

Teichoic acid biosynthesis
- All trans Hexaprenyl diphosphate + Isopentenyl diphosphate -> All-trans-Heptaprenyl diphosphate + Diphosphate in the cytosol. Trans-hexaprenyltranstransferase (EC 2.5.1.-), encoded by k141_63_36.

Tyrosine metabolism
- 2-Hydroxyhepta-2-4-dienedioate <-> 2-Oxohept-3-ene-1,7-dioate in the cytosol. 2-hydroxyhepta-2,4-diene-1,7-dioate isomerase, encoded by k141_21_11.
- 2-Oxohept-3-ene-1,7-dioate + H2O -> 2,4-Dihydroxyhept-2-enedioate in the cytosol. 2-oxo-hept-3-ene-1,7-dioate hydratase (EC 4.2.1.-), encoded by k141_224_9.

Transport of unknown mechanism
- Isobutanol [cytosol] -> Isobutanol [extracellular space]. IBTOLt, no gene assigned.
- Phosphate [cytosol] -> Phosphate [extracellular space]. Inorganic phosphate exchange, diffusion, encoded by k141_128_2.

Citrate cycle (TCA cycle)
- Isocitrate + Nicotinamide adenine dinucleotide <-> 2-Oxoglutarate + CO2 + Nicotinamide adenine dinucleotide - reduced in the cytosol. Isocitrate dehydrogenase (NAD) (EC 1.1.1.286, 1.1.1.41), encoded by k141_207_5.

Fatty acid elongation
- Acetyl-CoA + 20 H+ + 7 Malonyl CoA + 14 Nicotinamide adenine dinucleotide phosphate - reduced -> 7 CO2 + 8 Coenzyme A + 6 H2O + Hexadecanoate (n-C16:0) + 14 Nicotinamide adenine dinucleotide phosphate in the cytosol. B-ketoacyl synthetase (palmitate, n-C16:0) (EC 2.3.1.41, 2.3.1.85), encoded by k141_78_13 or (k141_207_50 and k141_207_54) or (k141_207_50 and k141_207_52 and k141_207_53 and k141_246_35) or (k141_207_50 and k141_207_52 and k141_207_53 and k141_207_54 and k141_213_78 and k141_30_45).

Laminarine Metabolism
- H2O + Laminaribiose -> 2 D-Glucose in the cytosol. Laminaribiase, encoded by k141_54_17.

Cofactor and Prosthetic Group Biosynthesis, Terpenoid backbone biosynthesis
- 2-C-methyl-D-erythritol 4-phosphate + CTP + H+ -> 4-(cytidine 5'-diphospho)-2-C-methyl-D-erythritol + Diphosphate in the cytosol. 2-C-methyl-D-erythritol 4-phosphate cytidylyltransferase, encoded by k141_59_60.

Inositol phosphate metabolism
- D-Glucose 6-phosphate -> 1D-myo-Inositol 1-phosphate in the cytosol. Myo Inositol 1 phosphate synthase (EC 5.5.1.4), encoded by k141_113_3.

1 2 Propanediol Catabolism
- Coenzyme A + Nicotinamide adenine dinucleotide + Propanal -> H+ + Nicotinamide adenine dinucleotide - reduced + Propanoyl-CoA in the cytosol. Methylmalonate-semialdehyde dehydrogenase (propanol) (EC 1.2.1.87), encoded by k141_224_10 or k141_282_43 or k141_88_12.

Inositol Metabolism
- Coenzyme A + Malonate semialdehyde + Nicotinamide adenine dinucleotide -> Acetyl-CoA + CO2 + Nicotinamide adenine dinucleotide - reduced in the cytosol. Methylmalonate-semialdehyde dehydrogenase (malonic semialdehyde) (EC 1.2.1.18, 1.2.1.27), encoded by k141_282_43 or k141_88_12.

Mannitol Metabolism
- D-Mannitol + Nicotinamide adenine dinucleotide -> D-Fructose + H+ + Nicotinamide adenine dinucleotide - reduced in the cytosol. Mannitol dehydrogenase (fructose) (EC 1.1.1.11, 1.1.1.67), encoded by k141_141_54.
- D-Mannitol + Nicotinamide adenine dinucleotide <-> H+ + D-Mannose + Nicotinamide adenine dinucleotide - reduced in the cytosol. Mannitol dehydrogenase (EC 1.1.1.255), encoded by k141_141_54.

Cofactor biosynthesis: Folate biosynthesis
- 2 H+ + 5,10-Methylenetetrahydrofolate + Nicotinamide adenine dinucleotide phosphate - reduced -> 5-Methyltetrahydrofolate + Nicotinamide adenine dinucleotide phosphate in the cytosol. 5, 10 methylenetetrahydrofolate reductase NADPH (EC 1.5.1.20), encoded by k141_39_10.

Nitrite metabolism
- Reduced ferredoxin + 2 H+ + Nitrate -> Oxidized ferredoxin + H2O + Nitrite in the cytosol. NAR_syn_2, encoded by k141_136_24.
- Nitrate + Reduced thioredoxin -> H2O + Nitrite + Oxidized thioredoxin in the cytosol. NTRARz, encoded by k141_195_22.

Other
- H+ + Ammonia <-> Ammonium in the cytosol. Ammomnium proton dissociation, spontaneous (no gene).

NO3 transport
- Nitrate [extracellular space] <-> Nitrate [cytosol]. Nitrate transport, extracellular, encoded by k141_110_42 or k141_110_61.

Biomass and maintenance functions
- ATP + H2O -> ADP + H+ + Phosphate in the cytosol. Nucleoside-triphosphatase (ATP) (EC 3.6.1.15, 3.6.1.3, 3.6.1.5, 3.6.1.8, 3.6.3.1, 3.6.3.10, 3.6.3.11, 3.6.3.12, 3.6.3.14, 3.6.3.15, 3.6.3.16, 3.6.3.17, 3.6.3.18, 3.6.3.19, 3.6.3.2, 3.6.3.20, 3.6.3.21, 3.6.3.22, 3.6.3.23, 3.6.3.24, 3.6.3.25, 3.6.3.26, 3.6.3.27, 3.6.3.28, 3.6.3.29, 3.6.3.3, 3.6.3.30, 3.6.3.31, 3.6.3.32, 3.6.3.33, 3.6.3.34, 3.6.3.35, 3.6.3.36, 3.6.3.37, 3.6.3.38, 3.6.3.39, 3.6.3.4, 3.6.3.40, 3.6.3.41, 3.6.3.42, 3.6.3.43, 3.6.3.44, 3.6.3.46, 3.6.3.47, 3.6.3.48, 3.6.3.49, 3.6.3.5, 3.6.3.50, 3.6.3.51, 3.6.3.52, 3.6.3.53, 3.6.3.54, 3.6.3.6, 3.6.3.7, 3.6.3.8, 3.6.3.9, 3.6.4.1, 3.6.4.10, 3.6.4.11, 3.6.4.12, 3.6.4.13, 3.6.4.2, 3.6.4.3, 3.6.4.4, 3.6.4.5, 3.6.4.6, 3.6.4.7, 3.6.4.8, 3.6.4.9), encoded by k141_285_101 or k141_48_40.
- ATP + H2O -> ADP + H+ + Phosphate in the cytosol. ATP maintenance requirement (EC 3.6.1.15, 3.6.1.3, 3.6.1.5), no gene assigned.

Tryptophan metabolism
- 2 Oxoadipate + Coenzyme A + Nicotinamide adenine dinucleotide -> CO2 + Glutaryl-CoA mitochondria + Nicotinamide adenine dinucleotide - reduced in the cytosol. ODH2E, encoded by k141_206_160.
- 2-Oxoglutarate + L-Tryptophan <-> L-Glutamate + Indolepyruvate in the cytosol. Tryptophan transaminase (EC 2.6.1.27), encoded by k141_110_103 or k141_195_27 or k141_198_4 or k141_68_19.

Porphyrin and chlorophyll metabolism
- Dihydrosirohydrochlorin + Nicotinamide adenine dinucleotide phosphate -> H+ + Nicotinamide adenine dinucleotide phosphate - reduced + Sirohydrochlorin in the cytosol. PC2DHG, encoded by k141_211_31.

Gluconeogenesis
- H+ + Lipoamide + Pyruvate -> S-Acetyldihydrolipoamide + CO2 in the cytosol. Pyruvate dehydrogenase (lipoamide) (EC 1.2.4.1), encoded by k141_278_23 or (k141_206_159 and k141_278_23) or (k141_206_159 and k141_233_3 and k141_278_23).
- S-Acetyldihydrolipoamide + Coenzyme A <-> Acetyl-CoA + Dihydrolipoamide in the cytosol. Pyruvate dehydrogenase (dihydrolipoamide) reversible (EC 2.3.1.12, 2.3.1.168), encoded by k141_206_159 or k141_278_22.

Phenylalanine metabolism
- H2O + O2 + Phenethylamine -> Hydrogen peroxide + Ammonium + Phenylacetaldehyde in the cytosol. Phenethylamine oxidase (EC 1.4.3.21, 1.4.3.22, 1.4.3.4, 1.4.3.6), no gene assigned.
- Flavin adenine dinucleotide oxidized + H2O + D-phenylalanine + 2 H+ -> Flavin adenine dinucleotide reduced + Ammonium + Phenylpyruvate in the cytosol. D Amino acid dehydrogenase  phe D, encoded by k141_21_21.

Aromatic Compounds Degradation, Phenylacetyl CoA Catabolom
- H2O + Phenethylamine + Pyrroloquinoline-quinone -> Ammonium + Phenylacetaldehyde + Reduced pyrroloquinoline-quinone in the periplasm. Phenethylamine pqq  oxidoreductase  deaminating, no gene assigned.

Pyruvate metabolism/TCA Reactions
- Bicarbonate + Phosphoenolpyruvate -> Oxaloacetate + Phosphate in the cytosol. Phosphoenolpyruvate carboxylase, encoded by k141_9_61.

Glyoxylate Biosynthesis
- L 1 Pyrroline 3 hydroxy 5 carboxylate + H2O + H+ <-> L 4 Hydroxyglutamate semialdehyde in the cytosol. PHCHGS, no gene assigned.

Aromatic Compounds Degradation, Homogentisate pathway
- O2 + L-Phenylalanine + Tetrahydromonapterin -> Dihydromonapterin + H2O + L-Tyrosine in the cytosol. L Phenylalanine tetrahydrobiopterinoxygen oxidoreductase  Tetrahydromonapterin, no gene assigned.

Phosphonate and phosphate metabolism
- H2O + Nicotinamide adenine dinucleotide + Phosphonate <-> 3 H+ + Nicotinamide adenine dinucleotide - reduced + Phosphate in the cytosol. PHNO, encoded by k141_48_101 or k141_48_102.

CoA Biosynthesis
- D-4'-Phosphopantothenate + ATP + L-Cysteine -> N-((R)-4-Phosphopantothenoyl)-L-cysteine + AMP + H+ + Diphosphate in the cytosol. 4'-Phosphopantothenate:L-cysteine ligase (EC 6.3.2.5), encoded by k141_287_27.

Amino acid metabolism: Proline and Arginine metabolism
- 2-Oxoglutarate + O2 + L-Proline -> Trans 4 Hydroxy L proline + CO2 + Succinate in the cytosol. Prolyl 4-hydroxylase (EC 1.14.11.2), no gene assigned.

Translation
- Alpha-D-Ribose 5-phosphate + Uracil -> H2O + Pseudouridine 5 phosphate in the cytosol. Pseudouridylate synthase, encoded by k141_207_59 or k141_31_2.

Vitamin B6 metabolism
- H+ + Nicotinamide adenine dinucleotide phosphate - reduced + Pyridoxal -> Nicotinamide adenine dinucleotide phosphate + Pyridoxine in the cytosol. Pyridoxine:NADP+ 4-oxidoreductase (EC 1.1.1.65), encoded by k141_108_28 or k141_72_79.

Raffinose Metabolism
- H2O + Raffinose -> D-Fructose + Melibiose in the cytosol. Raffinose hydrolyzing enzyme (EC 3.2.1.26), no gene assigned.

siderophore biosynthesis
- Isochorismate -> Pyruvate + Salicylate in the cytosol. Salicylate synthase (EC 4.2.99.21), encoded by k141_78_6.

superoxide radicals degradation
- 2 H+ + 2 Superoxide anion -> Hydrogen peroxide + O2 in the periplasm. Superoxide dismutase (EC 1.15.1.1), encoded by k141_213_49.

FUM transport
- Fumarate [extracellular space] + Succinate [cytosol] <-> Fumarate [cytosol] + Succinate [extracellular space]. Succinate:fumarate antiporter, encoded by k141_48_63.

Sulfur Cysteine and methionine metabolism
- 6 Reduced ferredoxin + 8 H+ + Sulfite -> 6 Oxidized ferredoxin + 3 H2O + Hydrogen sulfide in the cytosol. Ferredoxin-sulfite reductase (EC 1.8.7.1), encoded by k141_59_77.

Aminosugar metabolism
- H2O + UDP-N-acetyl-D-glucosamine <-> N-Acetyl-D-mannosamine + H+ + UDP in the cytosol. UDP-N-acetyl-D-glucosamine 2-epimerase (Hydrolysis) (EC 3.2.1.183, 5.1.3.14, 5.1.3.7), encoded by k141_123_21 or k141_189_52 or k141_189_57.
- UDP-N-acetyl-D-glucosamine <-> UDP-N-acetyl-D-galactosamine in the cytosol. UDP-N-acetylglucosamine 4-epimerase (EC 5.1.3.2, 5.1.3.7), encoded by k141_189_52 or k141_206_122.

UREA CYCLE
- H2O + 2 H+ + Urea -> CO2 + 2 Ammonium in the cytosol. Urease (EC 3.5.1.5), encoded by k141_59_34.